NT5074 (franciscozorrilla/melanie_screen_GEMs): Fructose and mannose metabolism
Organism: an organism or community that the file does not name
4 reactions and 4 genes.
The model file names no subsystems; reactions are grouped by the subsystem or pathway that their identifiers have in BiGG, VMH, KEGG or MetaCyc, so a group may be only a fragment of its pathway.

- D-Fructose 1-phosphate <=> Dihydroxyacetone phosphate + D-Glyceraldehyde in the cytosol. D Fructose 1 phosphate D glyceraldehyde 3 phosphate lyase (EC 4.1.2.13), encoded by NZ_CP050956_1_3176.
- GTP + H+ + D-Mannose 1-phosphate => GDP-D-mannose + Diphosphate in the cytosol. Mannose 1 phosphate guanylyltransferase (EC 2.7.7.13), encoded by NZ_CP050956_1_2643 or NZ_CP050956_1_2831.
- H+ [extracellular space] + L-Rhamnose [extracellular space] => H+ [cytosol] + L-Rhamnose [cytosol]. L-rhamnose transport via proton symport, encoded by NZ_CP050956_1_3802.
- NAD+ + D-Sorbitol => D-Fructose + H+ + NADH in the cytosol. D sorbitol dehydrogenase  D fructose producing (EC 1.1.1.15), no gene assigned.

Genes: NZ_CP050956_1_3176, NZ_CP050956_1_2643, NZ_CP050956_1_2831, NZ_CP050956_1_3802